One subsystem of AGORA2 Escherichia coli KTE47, a genome-scale metabolic model of Escherichia coli KTE47, version 2.01: 3 reactions and 2 genes.

- 3-Hydroxy-OPC4-CoA + NAD+ <-> 3-Oxo-OPC4-CoA + H+ + NADH in the cytosol. 3-Hydroxy-OPC4-CoA :NAD+ Oxidoreductase, encoded by A1S3_RS01455 or A1S3_RS09035.
- 3-Hydroxy-OPC6-CoA + NAD+ <-> 3-Oxo-OPC6-CoA + H+ + NADH in the cytosol. 3-Hydroxy-OPC6-CoA:NAD+ Oxidoreductase, encoded by A1S3_RS01455 or A1S3_RS09035.
- 3-Hydroxy-OPC8-CoA + NAD+ <-> 3-Oxo-OPC8-CoA + H+ + NADH in the cytosol. 3-Hydroxy-OPC8-CoA:NAD+ Oxidoreductase, encoded by A1S3_RS09035 or A1S3_RS01455.

Genes: A1S3_RS01455, A1S3_RS09035

Subsystem: Fatty acid biosynthesis